Path2Models BMID000000141908: Ubiquinone and other terpenoid-quinone biosynthesis
Organism: Dickeya dadantii (strain 3937)
30 reactions and 37 genes.
The model assigns no subsystems; reactions are grouped by the KEGG pathway of their KEGG reaction, so a group may be only a fragment of its pathway. Arrows are two-way because the pipeline did not curate directions.

1. 4-(2-carboxyphenyl)-4-oxobutanoyl-CoA dehydratase (cyclizing) (MNXR32993_i), EC 4.1.3.36
   H2O + 1,4-dihydroxy-2-naphthoyl-CoA(4-) <-> H(+) + 4-(2'-carboxyphenyl)-4-oxobutyryl-CoA  (intracellular)
   Genes: Dda3937_01783 or MetaCyc_GHFQ_1275_MONOMER

2. O-Succinylbenzoate:CoA ligase (AMP-forming) (MNXR33936_i), EC 6.2.1.26
   diphosphate(3-) + AMP + 4-(2'-carboxyphenyl)-4-oxobutyryl-CoA <-> CoA + 2-succinatobenzoate + ATP  (intracellular)
   Genes: Dda3937_01785 or MetaCyc_GHFQ_1277_MONOMER

3. (1R,6R)-6-hydroxy-2-succinylcyclohexa-2,4-diene-1-carboxylate hydrolyase (2-succinylbenzoate-forming) (MNXR4945_i), EC 4.2.1.113
   2-succinatobenzoate + H2O <-> (1R,6R)-2-(3-carboxylatopropanoyl)-6-hydroxycyclohexa-2,4-diene-1-carboxylate  (intracellular)
   Genes: Dda3937_01215 or Dda3937_01784 or MetaCyc_GHFQ_1276_MONOMER

4. 2-succinyl-6-hydroxy-2,4-cyclohexadiene-1-carboxylate synthase (MNXR57288_i), EC 4.2.99.20
   (1R,6R)-2-(3-carboxylatopropanoyl)-6-hydroxycyclohexa-2,4-diene-1-carboxylate + pyruvate <-> 2-succinyl-5-enolpyruvyl-6-hydroxy-3-cyclohexene-1-carboxylate  (intracellular)
   Genes: Dda3937_01782 or MetaCyc_GHFQ_1274_MONOMER

5. 2-succinyl-5-enolpyruvyl-6-hydroxy-3-cyclohexene-1-carboxylate synthase (MNXR57284_i), EC 2.2.1.9
   H(+) + 2-oxoglutarate + isochorismate(2-) <-> CO(2) + 2-succinyl-5-enolpyruvyl-6-hydroxy-3-cyclohexene-1-carboxylate  (intracellular)
   Genes: Dda3937_01781 or MetaCyc_GHFQ_1273_MONOMER

6. 4-hydroxy-3-polyprenylbenzoate carboxy-lyase (MNXR59754_i), EC 4.1.1.-
   H(+) + 4-Hydroxy-3-polyprenylbenzoate <-> CO(2) + 2-Polyprenylphenol  (intracellular)
   Genes: Dda3937_00101

7. 2-polyprenylphenol,NADPH:oxygen oxidoreductase (6-hydroxylating) (MNXR18370_i)
   H2O + NADP(+) + 2-Polyprenyl-6-hydroxyphenol <-> H(+) + dioxygen + 2-Polyprenylphenol + NADPH  (intracellular)
   Genes: Dda3937_02064

8. R04987 (MNXR15867_i), EC 1.14.13.-
   3-(all-trans-octaprenyl)benzene-1,2-diol + H2O + NADP(+) <-> H(+) + 2-octaprenylphenol + dioxygen + NADPH  (intracellular)
   Genes: Dda3937_02064 or MetaCyc_GHFQ_4417_MONOMER

9. 3-octaprenyl-4-hydroxybenzoate carboxy-lyase (MNXR3978_i), EC 4.1.1.-
   H(+) + 4-hydroxy-3-octaprenylbenzoate <-> CO(2) + 2-octaprenylphenol  (intracellular)
   Genes: Dda3937_00101 or MetaCyc_GHFQ_3158_MONOMER

10. 4-Hydroxyphenylpyruvate:oxygen oxidoreductase (hydroxylating,decarboxylating) (MNXR120_i), EC 1.13.11.27
   CO(2) + homogentisate <-> 3-(4-hydroxyphenyl)pyruvate + dioxygen  (intracellular)
   Genes: Dda3937_01069 or MetaCyc_GHFQ_4632_MONOMER

11. L-tyrosine:2-oxoglutarate aminotransferase (MNXR32524_i), EC 2.6.1.1, 2.6.1.5, 2.6.1.57, 2.6.1.9
   2-oxoglutarate + L-tyrosine zwitterion <-> 3-(4-hydroxyphenyl)pyruvate + L-glutamate  (intracellular)
   Genes: Dda3937_00649 or Dda3937_03656 or Dda3937_02974 or Dda3937_03452 or MetaCyc_GHFQ_3833_MONOMER

12. R08773 (MNXR18374_i), EC 1.14.13.-
   H2O + 2-Polyprenyl-6-methoxy-1,4-benzoquinone <-> dioxygen + 2-Polyprenyl-6-methoxyphenol  (intracellular)
   Genes: Dda3937_02683

13. S-adenosyl-L-methionine:3-polyprenylcatechol 1-O-methyltransferase (MNXR18371_i), EC 2.1.1.222
   H(+) + S-adenosyl-L-homocysteine + 2-Polyprenyl-6-methoxyphenol <-> S-adenosyl-L-methionine + 2-Polyprenyl-6-hydroxyphenol  (intracellular)
   Genes: Dda3937_01773

14. S-adenosyl-L-methionine:3-(all-trans-octaprenyl)benzene-1,2-diol 2-O-methyltransferase (MNXR3953_i), EC 2.1.1.222, 2.1.1.64
   H(+) + 2-methoxy-6-(all-trans-octaprenyl)phenol + S-adenosyl-L-homocysteine <-> S-adenosyl-L-methionine + 3-(all-trans-octaprenyl)benzene-1,2-diol  (intracellular)
   Genes: Dda3937_01773 or MetaCyc_GHFQ_1265_MONOMER

15. R08781 (MNXR60921_i), EC 2.1.1.114, 2.1.1.64
   S-adenosyl-L-homocysteine + Ubiquinone <-> S-adenosyl-L-methionine + 2-Polyprenyl-3-methyl-5-hydroxy-6-methoxy-1,4-benzoquinone  (intracellular)
   Genes: Dda3937_01773

16. R08775 (MNXR60918_i), EC 1.14.13.-
   H2O + NADP(+) + 2-Polyprenyl-3-methyl-5-hydroxy-6-methoxy-1,4-benzoquinone <-> H(+) + dioxygen + NADPH + 2-Polyprenyl-3-methyl-6-methoxy-1,4-benzoquinone  (intracellular)
   Genes: Dda3937_02466

17. R08774 (MNXR60917_i), EC 2.1.1.201
   S-adenosyl-L-homocysteine + 2-Polyprenyl-3-methyl-6-methoxy-1,4-benzoquinone <-> S-adenosyl-L-methionine + 2-Polyprenyl-6-methoxy-1,4-benzoquinone  (intracellular)
   Genes: Dda3937_02062

18. R05614 (MNXR59897_i), EC 2.1.1.64
   H(+) + S-adenosyl-L-homocysteine + Ubiquinone-8 <-> S-adenosyl-L-methionine + 5-hydroxy-6-methoxy-3-methyl-2-octaprenyl-1,4-benzoquinone  (intracellular)
   Genes: Dda3937_01773

19. 2-Octaprenyl-3-methyl-6-methoxy-1,4-benzoquinone ,NADPH2:oxygen oxidoreductase (MNXR60025_i), EC 1.14.13.-
   H2O + NADP(+) + 5-hydroxy-6-methoxy-3-methyl-2-octaprenyl-1,4-benzoquinone <-> H(+) + dioxygen + NADPH + 2-Octaprenyl-3-methyl-6-methoxy-1,4-benzoquinone  (intracellular)
   Genes: Dda3937_02466

20. methyltransferase (MNXR56039_i), EC 2.1.1.163, 2.1.1.201
   H(+) + S-adenosyl-L-homocysteine + 2-Octaprenyl-3-methyl-6-methoxy-1,4-benzoquinone <-> S-adenosyl-L-methionine + 6-methoxy-2-octaprenyl-1,4-benzoquinone  (intracellular)
   Genes: Dda3937_02062

21. R04989 (MNXR36135_i), EC 1.14.13.-
   2-methoxy-6-(all-trans-octaprenyl)phenol + dioxygen + NADPH <-> 6-methoxy-2-octaprenyl-1,4-benzoquinone + H2O + NADP(+)  (intracellular)
   Genes: Dda3937_02683

22. R06859 (MNXR60302_i), EC 2.1.1.163
   H(+) + Phylloquinone + S-adenosyl-L-homocysteine <-> S-adenosyl-L-methionine + demethylphylloquinone  (intracellular)
   Genes: Dda3937_02062

23. R06858 (MNXR60301_i), EC 2.5.1.-
   1,4-dihydroxy-2-naphthoate + Phytyl diphosphate <-> diphosphate(3-) + CO(2) + demethylphylloquinone  (intracellular)
   Genes: Dda3937_03881

24. all-trans-polyprenyl diphosphate:1,4-dihydroxy-2-naphthoate polyprenyltransferase (MNXR59899_i), EC 2.5.1.74
   1,4-dihydroxy-2-naphthoate + all-trans-Octaprenyl diphosphate <-> diphosphate(3-) + CO(2) + 2-Demethylmenaquinone  (intracellular)
   Genes: Dda3937_03881

25. S-adenosyl-L-methione:demethylmenaquinone methyltransferase (MNXR59755_i), EC 2.1.1.163
   H(+) + S-adenosyl-L-homocysteine + Menaquinone <-> S-adenosyl-L-methionine + 2-Demethylmenaquinone  (intracellular)
   Genes: Dda3937_02062

26. Polyisopentenylpyrolinate:4-hydroxybenzoate nonaprenyltransferase (MNXR59756_i), EC 2.5.1.-, 2.5.1.39
   H(+) + diphosphate(3-) + 4-Hydroxy-3-polyprenylbenzoate <-> 4-hydroxybenzoate + all-trans-Polyprenyl diphosphate  (intracellular)
   Genes: Dda3937_02723

27. chorismate pyruvate-lyase (4-hydroxybenzoate-forming) (MNXR1161_i), EC 4.1.3.40
   4-hydroxybenzoate + pyruvate <-> chorismate(2-)  (intracellular)
   Genes: Dda3937_02722 or MetaCyc_GHFQ_584_MONOMER

28. chorismate hydroxymutase (MNXR3070_i), EC 5.4.4.2, 5.4.99.6
   chorismate(2-) <-> isochorismate(2-)  (intracellular)
   Genes: Dda3937_01780 or Dda3937_02434 or MetaCyc_GHFQ_1272_MONOMER or MetaCyc_GHFQ_3218_MONOMER

29. all-trans-octaprenyl-diphosphate:4-hydroxybenzoate 3-octaprenyltransferase (MNXR55621_i), EC 2.5.1.-, 2.5.1.39
   4-hydroxybenzoate + all-trans-Octaprenyl diphosphate <-> diphosphate(3-) + 4-hydroxy-3-octaprenylbenzoate  (intracellular)
   Genes: Dda3937_02723 or MetaCyc_GHFQ_585_MONOMER

30. 1,4-dihydroxy-2-naphthoyl-CoA hydrolase (MNXR9109_i), EC 3.1.2.28
   H2O + 1,4-dihydroxy-2-naphthoyl-CoA(4-) <-> H(+) + CoA + 1,4-dihydroxy-2-naphthoate  (intracellular)
   Genes: MetaCyc_GHFQ_1396_MONOMER